Pathway: Amino sugar and nucleotide sugar metabolism - Legionella pneumophila 2300/99 Alcoy (serogroup 1)
KEGG pathway lpa00520
Organism: Legionella pneumophila 2300/99 Alcoy (serogroup 1) (Prokaryotes > Bacteria > other Gammaproteobacteria > Legionella)
The steps and any description are KEGG's general ones. This genome's genes are matched to them by orthology.
Class: Metabolism > Glycan biosynthesis and metabolism

UDP-MurNAc biosynthesis, Fru-6P => UDP-MurNAc (module M00995, complete in this genome):
Step 1: D-Fructose 6-phosphate => D-Glucosamine 6-phosphate. L-Glutamine + D-Fructose 6-phosphate <=> L-Glutamate + D-Glucosamine 6-phosphate (R00768, EC 2.6.1.16). Catalysed by glutamine---fructose-6-phosphate transaminase (isomerizing): glmS (lpa_04117).
Step 2: D-Glucosamine 6-phosphate <=> alpha-D-Glucosamine 1-phosphate. alpha-D-Glucosamine 1-phosphate <=> D-Glucosamine 6-phosphate (R02060, EC 5.4.2.10). Catalysed by phosphoglucosamine mutase: lpa_04064.
Step 3: alpha-D-Glucosamine 1-phosphate => N-Acetyl-alpha-D-glucosamine 1-phosphate. Acetyl-CoA + alpha-D-Glucosamine 1-phosphate <=> CoA + N-Acetyl-alpha-D-glucosamine 1-phosphate (R05332, EC 2.3.1.157). Catalysed by bifunctional UDP-N-acetylglucosamine pyrophosphorylase / glucosamine-1-phosphate N-acetyltransferase: glmU (lpa_04177).
Step 4: N-Acetyl-alpha-D-glucosamine 1-phosphate => UDP-N-acetyl-alpha-D-glucosamine. UTP + N-Acetyl-alpha-D-glucosamine 1-phosphate <=> Diphosphate + UDP-N-acetyl-alpha-D-glucosamine (R00416, EC 2.7.7.23). Catalysed by bifunctional UDP-N-acetylglucosamine pyrophosphorylase / glucosamine-1-phosphate N-acetyltransferase: glmU.
Step 5: UDP-N-acetyl-alpha-D-glucosamine => UDP-N-acetyl-3-(1-carboxyvinyl)-D-glucosamine. Phosphoenolpyruvate + UDP-N-acetyl-alpha-D-glucosamine <=> UDP-N-acetyl-3-(1-carboxyvinyl)-D-glucosamine + Orthophosphate (R00660, EC 2.5.1.7). Catalysed by UDP-N-acetylglucosamine 1-carboxyvinyltransferase: lpa_00907, murA (lpa_01282).
Step 6: UDP-N-acetyl-3-(1-carboxyvinyl)-D-glucosamine => UDP-N-acetylmuramate. UDP-N-acetylmuramate + NAD+ <=> UDP-N-acetyl-3-(1-carboxyvinyl)-D-glucosamine + NADH + H+ (R03191, EC 1.3.1.98). Catalysed by UDP-N-acetylmuramate dehydrogenase: lpa_03823. Alternatively: UDP-N-acetylmuramate + NADP+ <=> UDP-N-acetyl-3-(1-carboxyvinyl)-D-glucosamine + NADPH + H+ (R03192, EC 1.3.1.98). Catalysed by UDP-N-acetylmuramate dehydrogenase: lpa_03823.

GDP-Man biosynthesis, Fru-6P => GDP-Man (module M01000, complete in this genome):
Step 1: D-Fructose 6-phosphate <=> D-Mannose 6-phosphate. D-Mannose 6-phosphate <=> D-Fructose 6-phosphate (R00772, EC 5.3.1.8). Catalysed by mannose-1-phosphate guanylyltransferase / mannose-6-phosphate isomerase: manC (lpa_04197).
Step 2: D-Mannose 6-phosphate <=> D-Mannose 1-phosphate (R01818, EC 5.4.2.8). Catalysed by phosphomannomutase: manB (lpa_03622).
Step 3: D-Mannose 1-phosphate <=> GDP-mannose. GTP + D-Mannose 1-phosphate <=> Diphosphate + GDP-mannose (R00885, EC 2.7.7.13). Catalysed by mannose-1-phosphate guanylyltransferase / mannose-6-phosphate isomerase: manC.

UDP-MurNAc biosynthesis, anhMurNAc => UDP-MurNAc (module M00996, partly present):
Step 1: 1,6-Anhydro-N-acetyl-beta-muramate => N-Acetylmuramic acid 6-phosphate. ATP + 1,6-Anhydro-N-acetyl-beta-muramate + H2O <=> ADP + N-Acetylmuramic acid 6-phosphate (R12755, EC 2.7.1.170). Catalysed by anhydro-N-acetylmuramic acid kinase: lpa_02062.
Step 2: N-Acetylmuramic acid 6-phosphate => N-Acetylmuramate. Reaction R11785. No gene is listed for this step.
Step 3: N-Acetylmuramate => N-Acetylmuramic acid alpha-1-phosphate. N-Acetylmuramate + ATP <=> N-Acetylmuramic acid alpha-1-phosphate + ADP (R11024, EC 2.7.1.221). Catalysed by N-acetylmuramate 1-kinase: lpa_00510.
Step 4: N-Acetylmuramic acid alpha-1-phosphate => UDP-N-acetylmuramate. N-Acetylmuramic acid alpha-1-phosphate + UTP <=> UDP-N-acetylmuramate + Diphosphate (R11025, EC 2.7.7.99). Catalysed by N-acetyl-alpha-D-muramate 1-phosphate uridylyltransferase: lpa_00509.

UDP-Glc biosynthesis, Glc => UDP-Glc (module M00549, partly present):
Step 1: alpha-D-Glucose => alpha-D-Glucose 6-phosphate. ATP + alpha-D-Glucose <=> ADP + alpha-D-Glucose 6-phosphate (R01786, EC 2.7.1.2). Catalysed by glucokinase: glk (lpa_00654).
Step 2: alpha-D-Glucose 6-phosphate <=> D-Glucose 1-phosphate. D-Glucose 1-phosphate <=> alpha-D-Glucose 6-phosphate (R00959, EC 5.4.2.2). Catalysed by phosphomannomutase / phosphoglucomutase: manB.
Step 3: D-Glucose 1-phosphate <=> UDP-glucose. Reaction R00289. No gene is listed for this step.

Further reactions:
  Chitin => N-Acetyl-D-glucosamine. Chitin + H2O <=> N-Acetyl-D-glucosamine + Chitin (R01206, EC 3.2.1.14). Catalysed by chitinase: lpa_03182.
  N-Acetyl-D-glucosamine => N-Acetyl-alpha-D-glucosamine 1-phosphate. N-Acetyl-D-glucosamine + ATP <=> N-Acetyl-alpha-D-glucosamine 1-phosphate + ADP (R08968, EC 2.7.1.162, 2.7.1.-). Catalysed by N-acetylmuramate 1-kinase: lpa_00510.
  Chitin => Chitobiose. Chitin + H2O <=> Chitobiose + Chitin (R02334, EC 3.2.1.14). Catalysed by chitinase: lpa_03182.
  Chitobiose => N-Acetyl-D-glucosamine. Chitobiose + H2O <=> 2 N-Acetyl-D-glucosamine (R00022, EC 3.2.1.52). Catalysed by beta-N-acetylhexosaminidase: bglX (lpa_01849), bglX (lpa_01337).
  alpha-D-Glucose 6-phosphate <=> beta-D-Fructose 6-phosphate (R02740, EC 5.3.1.9). Catalysed by glucose-6-phosphate isomerase: pgi (lpa_01167).
  alpha-D-Glucose 6-phosphate <=> D-Fructose 6-phosphate (R13199, EC 5.3.1.9). Catalysed by glucose-6-phosphate isomerase: pgi.

Other genes on the map:
  lpa_02088: aminotransferase [K13017; EC 2.6.1.98]
  lpa_01161: polysialic acid biosynthesis [K18429; EC 3.2.1.184]
  lpa_01160: N-acetylneuraminate synthase [K18430; EC 2.5.1.101]
  neuA (lpa_01159): N-acylneuraminate cytidylyltransferase [K18431; EC 2.7.7.82]
  lpa_04289: CDP-6-deoxy-3,4-glucoseen reductase [K00523; EC 1.17.1.1]

Modules complete in this genome:
  UDP-GlcNAc biosynthesis, prokaryotes, Fru-6P => UDP-GlcNAc (M00909)
  UDP-MurNAc biosynthesis, Fru-6P => UDP-MurNAc (M00995)
  GDP-Man biosynthesis, Fru-6P => GDP-Man (M01000)
